Purine conversions in Streptococcus pneumoniae R6
Subsystem of Streptococcus_pneumoniae_R6_SEED_model (yw595/SEED), a genome-scale metabolic model of Streptococcus pneumoniae R6. It holds 18 reactions and 13 genes.

1. Deoxyinosine:orthophosphate ribosyltransferase, EC 2.4.2.4
   Phosphate + H+ + Deoxyinosine ⇌ HYXN + deoxyribose-1-phosphate  (cytosol)
   Genes: (peg.734) or (peg.738)

2. inosine:orthophosphate ribosyltransferase, EC 2.4.2.15
   Phosphate + H+ + Inosine ⇌ HYXN + Ribose 1-phosphate  (cytosol)
   Genes: (peg.734) or (peg.738)

3. IMP:pyrophosphate phosphoribosyltransferase, EC 2.4.2.8
   PRPP + HYXN → PPi + IMP  (cytosol)
   Genes: peg.11

4. IMP:L-aspartate ligase (GDP-forming), EC 6.3.4.4
   GTP + L-Aspartate + IMP → Phosphate + GDP + 2 H+ + Adenylosuccinate  (cytosol)
   Genes: peg.21

5. N6-(1,2-Dicarboxyethyl)AMP AMP-lyase, EC 4.3.2.2
   Adenylosuccinate ⇌ AMP + Fumarate  (cytosol)
   Genes: peg.56

6. IMP:NAD+ oxidoreductase, EC 1.1.1.205
   H2O + NAD + IMP ⇌ NADH + H+ + XMP  (cytosol)
   Genes: peg.2030

7. Xanthosine-5'-phosphate:L-glutamine amido-ligase (AMP-forming), EC 6.3.5.2
   H2O + ATP + L-Glutamine + XMP → PPi + AMP + L-Glutamate + H+ + GMP  (cytosol)
   Genes: peg.1299

8. NADH:guanosine-5'-phosphate oxidoreductase(deaminating), EC 1.7.1.7
   NADPH + 2 H+ + GMP → NADP + NH3 + IMP  (cytosol)
   Genes: peg.1127

9. Adenosine:orthophosphate ribosyltransferase, EC 2.4.2.1
   Phosphate + H+ + Adenosine ⇌ Adenine + Ribose 1-phosphate  (cytosol)
   Genes: (peg.734) or (peg.738)

10. AMP:pyrophosphate phosphoribosyltransferase, EC 2.4.2.8
   PRPP + Adenine → PPi + AMP  (cytosol)
   Genes: peg.2061

11. Xanthosine:orthophosphate ribosyltransferase, EC 2.4.2.-, 2.4.2.1
   Phosphate + H+ + Xanthosine ⇌ XAN + Ribose 1-phosphate  (cytosol)
   Genes: (peg.734) or (peg.738)

12. XMP:pyrophosphate phosphoribosyltransferase, EC 2.4.2.8
   PRPP + XAN → PPi + XMP  (cytosol)
   Genes: (peg.11) or (peg.1660)

13. guanosine:orthophosphate ribosyltransferase, EC 2.4.2.15
   Phosphate + H+ + Guanosine ⇌ Guanine + Ribose 1-phosphate  (cytosol)
   Genes: (peg.734) or (peg.738)

14. GMP:pyrophosphate phosphoribosyltransferase, EC 2.4.2.7
   PRPP + Guanine → PPi + GMP  (cytosol)
   Genes: peg.11

15. dGTP triphosphohydrolase, EC 3.1.5.1
   H2O + dGTP ⇌ H+ + Deoxyguanosine + Triphosphate  (cytosol)
   Genes: peg.2302

16. ATP:AMP phosphotransferase, EC 2.7.4.3
   ATP + dAMP ⇌ ADP + dADP  (cytosol)
   Genes: peg.210

17. ATP:AMP phosphotransferase, EC 2.7.4.3
   ATP + AMP ⇌ 2 ADP  (cytosol)
   Genes: peg.210

18. ATP:nucleoside-diphosphate phosphatransferase, EC 2.7.4.6
   ATP + GDP ⇌ ADP + GTP  (cytosol)
   Genes: peg.1773

Genes: peg.21, peg.734, peg.738, peg.1299, peg.56, peg.2302, peg.210, peg.2030, peg.1127, peg.11, peg.1660, peg.1773, peg.2061